# Cardiolipin Biosynthesis CL(22:5(4Z,7Z,10Z,13Z,16Z)/20:3(11Z,14Z,17Z)/18:2(9Z,12Z)/18:1(9Z)) (SMP0334487)

Organism: Mus musculus
Category: Metabolite Pathway / Metabolic

## Description
Cardiolipin (CL) is an important component of the inner mitochondrial membrane where it constitutes about 20% of the total lipid composition. It is essential for the optimal function of numerous enzymes that are involved in mitochondrial energy metabolism (Wikipedia). Cardiolipin biosynthesis occurs mainly in the mitochondria, but there also exists an alternative synthesis route for CDP-diacylglycerol that takes place in the endoplasmic reticulum. This second route may supplement this pathway. All membrane-localized enzymes are coloured dark green in the image. First, dihydroxyacetone phosphate (or glycerone phosphate) from glycolysis is used by the cytosolic enzyme glycerol-3-phosphate dehydrogenase [NAD(+)] to synthesize sn-glycerol 3-phosphate. Second, the mitochondrial outer membrane enzyme glycerol-3-phosphate acyltransferase esterifies an acyl-group to the sn-1 position of sn-glycerol 3-phosphate to form 1-acyl-sn-glycerol 3-phosphate (lysophosphatidic acid or LPA). Third, the enzyme 1-acyl-sn-glycerol-3-phosphate acyltransferase converts LPA into phosphatidic acid (PA or 1,2-diacyl-sn-glycerol 3-phosphate) by esterifying an acyl-group to the sn-2 position of the glycerol backbone. PA is then transferred to the inner mitochondrial membrane to continue cardiolipin synthesis. Fourth, magnesium-dependent phosphatidate cytidylyltransferase catalyzes the conversion of PA into CDP-diacylglycerol. Fifth, CDP-diacylglycerol--glycerol-3-phosphate 3-phosphatidyltransferase synthesizes phosphatidylglycerophosphate (PGP). Sixth, phosphatidylglycerophosphatase and protein-tyrosine phosphatase dephosphorylates PGP to form phosphatidylglycerol (PG). Last, cardiolipin synthase catalyzes the synthesis of cardiolipin by transferring a phosphatidyl group from a second CDP-diacylglycerol to PG. It requires a divalent metal cation cofactor.

## Proteins
Glycerol-3-phosphate dehydrogenase [NAD(+)], cytoplasmic (Gpd1, P13707); Glycerol-3-phosphate dehydrogenase [NAD(+)], cytoplasmic (Gpd1, Q5DTS5); 1-Acyl-sn-glycerol-3-phosphate acyltransferase epsilon (Agpat5, Q9D1E8); 1-acyl-sn-glycerol-3-phosphate acyltransferase epsilon (Agpat5, Q8CGN6); Phosphatidate cytidylyltransferase 2 (Cds2, Q99L43); Phosphatidate cytidylyltransferase 2 (Cds2, Q6NSU1); CDP-diacylglycerol--glycerol-3-phosphate 3-phosphatidyltransferase, mitochondrial (Pgs1, Q8BHF7); CDP-diacylglycerol--glycerol-3-phosphate 3-phosphatidyltransferase, mitochondrial (Pgs1, Q8R4R7); Phosphatidylglycerophosphatase and protein-tyrosine phosphatase 1 (Ptpmt1, Q66GT5); Phosphatidylglycerophosphatase and protein-tyrosine phosphatase 1 (Ptpmt1, Q9D622); Glycerol-3-phosphate acyltransferase; Cardiolipin synthase

## Genes in the diagram
Gpam, Crls1

## Metabolites
CDP-DG(18:2(9Z,12Z)/18:1(9Z)); Coenzyme A; Cytidine monophosphate; Cytidine triphosphate; Dihydroxyacetone phosphate; Eicosatrienoyl-CoA; Glycerol 3-phosphate; Hydrogen Ion; LysoPA(22:5(4Z,7Z,10Z,13Z,16Z)/0:0); NAD; NADH; Osbondoyl-CoA; PG(16:0/16:0); Phosphate; Pyrophosphate; Water

## Reactions among these elements
1. Dihydroxyacetone phosphate + NADH => Glycerol 3-phosphate + NAD; enzyme: Glycerol-3-phosphate dehydrogenase [NAD(+)], cytoplasmic (Gpd1)
2. Osbondoyl-CoA + Glycerol 3-phosphate => Coenzyme A + LysoPA(22:5(4Z,7Z,10Z,13Z,16Z)/0:0); enzyme: Glycerol-3-phosphate acyltransferase (Gpam)

## References
PMID 3027100, PMID 3755721, PMID 3015943, PMID 1721057, PMID 16682971, PMID 16141072